One subsystem of Magnetospirillum_magneticum_AMB (FreilichLab/Supplementary_methanogenesis), a genome-scale metabolic model of Paramagnetospirillum magneticum: 7 reactions and 8 genes.
The model file names no subsystems; reactions are grouped by the subsystem or pathway that their identifiers have in BiGG, VMH, KEGG or MetaCyc, so a group may be only a fragment of its pathway.

1. Glycochenodeoxycholate amidohydrolase, EC 3.5.1.24
   Glycochenodeoxycholate + H2O <=> Glycine + Chenodiol  (cytosol_0)
   Genes: fig_6666666_883286_peg_4305 or fig_6666666_883286_peg_908 or fig_6666666_883286_peg_3422

2. Glycocholate amidohydrolase, EC 3.5.1.24
   H2O + Glycocholate <=> Cholate + Glycine  (cytosol_0)
   Genes: fig_6666666_883286_peg_4305 or fig_6666666_883286_peg_908 or fig_6666666_883286_peg_3422

3. Taurocholate amidohydrolase, EC 3.5.1.24
   H2O + Taurocholate <=> Cholate + Taurine  (cytosol_0)
   Genes: fig_6666666_883286_peg_4305 or fig_6666666_883286_peg_908 or fig_6666666_883286_peg_3422

4. chenodeoxycholoyltaurine amidohydrolase, EC 3.5.1.24, 3.5.1.74
   H2O + Taurochenodeoxycholate <=> Taurine + Chenodiol  (cytosol_0)
   Genes: fig_6666666_883286_peg_4305 or fig_6666666_883286_peg_908 or fig_6666666_883286_peg_3422

5. choloyl-CoA hydrolase, EC 3.1.2.27
   H2O + Choloyl-CoA <=> Cholate + H+ + CoA  (cytosol_0)
   Genes: fig_6666666_883286_peg_2711 or fig_6666666_883286_peg_3797

6. 3alpha 7alpha 24 trihydroxy 5beta cholestanoyl CoA NAD plus oxidoreductase, EC 1.1.1.35
   3alpha,7alpha,24-Trihydroxy-5beta-cholestanoyl-CoA + NAD <=> NADH + H+ + 3alpha,7alpha-Dihydroxy-5beta-24-oxocholestanoyl-CoA  (cytosol_0)
   Genes: fig_6666666_883286_peg_2747 or fig_6666666_883286_peg_3153 or fig_6666666_883286_peg_3796

7. 3alpha 7alpha 12alpha 24 tetrahydroxy 5beta cholestanoyl CoA NAD plus oxidoreductase, EC 1.1.1.35
   3alpha,7alpha,12alpha,24-Tetrahydroxy-5beta-cholestanoyl-CoA + NAD <=> NADH + H+ + 3alpha,7alpha,12alpha-Trihydroxy-5beta-24-oxocholestanoyl-CoA  (cytosol_0)
   Genes: fig_6666666_883286_peg_2747 or fig_6666666_883286_peg_3153 or fig_6666666_883286_peg_3796

Genes: fig_6666666_883286_peg_4305, fig_6666666_883286_peg_908, fig_6666666_883286_peg_3422, fig_6666666_883286_peg_2747, fig_6666666_883286_peg_3153, fig_6666666_883286_peg_3796, fig_6666666_883286_peg_2711, fig_6666666_883286_peg_3797

Subsystem: Primary bile acid biosynthesis